# Nucleotide metabolism - Cyanidioschyzon merolae
KEGG pathway cme01232
Organism: Cyanidioschyzon merolae (Eukaryotes > Plants > Red algae > Bangiophyceae)
Derived from the reference map by orthology, which does not show that the pathway is active here.
Class: Pathway map

Deoxyribonucleotide biosynthesis, ADP/GDP/CDP/UDP => dATP/dGTP/dCTP/dUTP (module M00053, complete in this genome)
Step 1: ADP => dADP. dADP + Thioredoxin disulfide + H2O <=> Thioredoxin + ADP (R02017, EC 1.17.4.1). Catalysed by ribonucleoside-diphosphate reductase subunit M1: CYME_CMM323C; ribonucleoside-diphosphate reductase subunit M2: CYME_CMK035C, CYME_CML050C.
Step 2: dADP <=> dATP. ATP + dADP <=> ADP + dATP (R01137, EC 2.7.4.6). Catalysed by nucleoside-diphosphate kinase: CYME_CMK060C, CYME_CML110C.
Step 3: New starting compound: GDP => dGDP. dGDP + Thioredoxin disulfide + H2O <=> GDP + Thioredoxin (R02019, EC 1.17.4.1). Catalysed by ribonucleoside-diphosphate reductase subunit M1: CYME_CMM323C; ribonucleoside-diphosphate reductase subunit M2: CYME_CMK035C, CYME_CML050C.
Step 4: dGDP <=> dGTP. ATP + dGDP <=> ADP + dGTP (R01857, EC 2.7.4.6). Catalysed by nucleoside-diphosphate kinase: CYME_CMK060C, CYME_CML110C.
Step 5: New starting compound: CDP => dCDP. dCDP + Thioredoxin disulfide + H2O <=> Thioredoxin + CDP (R02024, EC 1.17.4.1). Catalysed by ribonucleoside-diphosphate reductase subunit M1: CYME_CMM323C; ribonucleoside-diphosphate reductase subunit M2: CYME_CMK035C, CYME_CML050C.
Step 6: dCDP <=> dCTP. ATP + dCDP <=> ADP + dCTP (R02326, EC 2.7.4.6). Catalysed by nucleoside-diphosphate kinase: CYME_CMK060C, CYME_CML110C.
Step 7: New starting compound: UDP <=> dUDP. dUDP + Thioredoxin disulfide + H2O <=> Thioredoxin + UDP (R02018, EC 1.17.4.1). Catalysed by ribonucleoside-diphosphate reductase subunit M1: CYME_CMM323C; ribonucleoside-diphosphate reductase subunit M2: CYME_CMK035C, CYME_CML050C.
Step 8: dUDP <=> dUTP. ATP + dUDP <=> ADP + dUTP (R02331, EC 2.7.4.6). Catalysed by nucleoside-diphosphate kinase: CYME_CMK060C, CYME_CML110C.

Pyrimidine deoxyribonucleotide biosynthesis, UDP => dTTP (module M00938, complete in this genome)
Step 1: UDP <=> dUDP. Reaction R02018 (CYME_CMM323C, CYME_CMK035C, CYME_CML050C), as in step 7 of module M00053.
Step 2: dUDP <=> dUTP. Reaction R02331 (CYME_CMK060C, CYME_CML110C), as in step 8 of module M00053.
Step 3: dUTP => dUMP. dUTP + H2O <=> dUMP + Diphosphate (R02100, EC 3.6.1.23). Catalysed by dUTP diphosphatase: CYME_CMO126C.
Step 4: dUMP => dTMP. dUMP + 5,10-Methylenetetrahydrofolate <=> Dihydrofolate + dTMP (R02101, EC 2.1.1.45). Catalysed by dihydrofolate reductase / thymidylate synthase: CYME_CMS462C.
Step 5: dTMP => dTDP. ATP + dTMP <=> ADP + dTDP (R02094, EC 2.7.4.9). Catalysed by dTMP kinase: CYME_CML322C.
Step 6: dTDP <=> dTTP. ATP + dTDP <=> ADP + dTTP (R02093, EC 2.7.4.6). Catalysed by nucleoside-diphosphate kinase: CYME_CMK060C, CYME_CML110C.

Guanine ribonucleotide biosynthesis, IMP => GDP,GTP (module M00050, complete in this genome)
Step 1: IMP => Xanthosine 5'-phosphate. IMP + NAD+ + H2O <=> Xanthosine 5'-phosphate + NADH + H+ (R01130, EC 1.1.1.205). Catalysed by IMP dehydrogenase: CYME_CML243C.
Step 2: Xanthosine 5'-phosphate => GMP. ATP + Xanthosine 5'-phosphate + Ammonia <=> AMP + Diphosphate + GMP (R01230, EC 6.3.5.2). Catalysed by GMP synthase (glutamine-hydrolysing): CYME_CML167C. Alternatively: ATP + Xanthosine 5'-phosphate + L-Glutamine + H2O <=> AMP + Diphosphate + GMP + L-Glutamate (R01231, EC 6.3.5.2). Catalysed by GMP synthase (glutamine-hydrolysing): CYME_CML167C.
Step 3: GMP <=> GDP. ATP + GMP <=> ADP + GDP (R00332, EC 2.7.4.8). Catalysed by guanylate kinase: CYME_CMD076C, CYME_CMI041C.
Step 4: GDP <=> GTP. ATP + GDP <=> ADP + GTP (R00330, EC 2.7.4.6). Catalysed by nucleoside-diphosphate kinase: CYME_CMK060C, CYME_CML110C.

Pyrimidine ribonucleotide biosynthesis, UMP => UDP/UTP,CDP/CTP (module M00052, complete in this genome)
Step 1: UMP <=> UDP. ATP + UMP <=> ADP + UDP (R00158, EC 2.7.4.14). Catalysed by UMP-CMP kinase: CYME_CMI204C, CYME_CMJ199C, CYME_CMT083C.
Step 2: UDP <=> UTP. ATP + UDP <=> ADP + UTP (R00156, EC 2.7.4.6). Catalysed by nucleoside-diphosphate kinase: CYME_CMK060C, CYME_CML110C.
Step 3: UTP => CTP. ATP + UTP + Ammonia <=> ADP + Orthophosphate + CTP (R00571, EC 6.3.4.2). Catalysed by CTP synthase: CYME_CMP216C. Alternatively: ATP + UTP + L-Glutamine + H2O <=> ADP + Orthophosphate + CTP + L-Glutamate (R00573, EC 6.3.4.2). Catalysed by CTP synthase: CYME_CMP216C.
Step 4: CTP <=> CDP. ATP + CDP <=> ADP + CTP (R00570, EC 2.7.4.6). Catalysed by nucleoside-diphosphate kinase: CYME_CMK060C, CYME_CML110C.

Adenine ribonucleotide biosynthesis, IMP => ADP,ATP (module M00049, complete in this genome)
Step 1: IMP => N6-(1,2-Dicarboxyethyl)-AMP. GTP + IMP + L-Aspartate <=> GDP + Orthophosphate + N6-(1,2-Dicarboxyethyl)-AMP (R01135, EC 6.3.4.4). Catalysed by adenylosuccinate synthase: CYME_CMM162C.
Step 2: N6-(1,2-Dicarboxyethyl)-AMP => AMP. N6-(1,2-Dicarboxyethyl)-AMP <=> Fumarate + AMP (R01083, EC 4.3.2.2). Catalysed by adenylosuccinate lyase: CYME_CMQ211C.
Step 3: AMP <=> ADP. ATP + AMP <=> 2 ADP (R00127, EC 2.7.4.3). Catalysed by adenylate kinase: CYME_CMH232C, CYME_CMN150C, CYME_CMT571C; adenylate kinase: CYME_CMI163C.
Step 4: ADP <=> ATP. ATP + NDP <=> ADP + Nucleoside triphosphate (R00331, EC 2.7.4.6). Catalysed by nucleoside-diphosphate kinase: CYME_CMK060C, CYME_CML110C.

Further reactions
- AMP => IMP. AMP + H2O <=> IMP + Ammonia (R00181, EC 3.5.4.6). Catalysed by AMP deaminase: CYME_CMI114C.
- IMP => Inosine. IMP + H2O <=> Inosine + Orthophosphate (R01126, EC 3.1.3.5). Catalysed by 5'-nucleotidase: CYME_CMQ279C, CYME_CMT031C; 5'/3'-nucleotidase: CYME_CMS409C.
- AMP => Adenosine. AMP + H2O <=> Adenosine + Orthophosphate (R00183, EC 3.1.3.5). Catalysed by 5'-nucleotidase: CYME_CMQ279C, CYME_CMT031C; 5'/3'-nucleotidase: CYME_CMS409C.
- GMP => Guanosine. GMP + H2O <=> Guanosine + Orthophosphate (R01227, EC 3.1.3.5). Catalysed by 5'-nucleotidase: CYME_CMQ279C, CYME_CMT031C; 5'/3'-nucleotidase: CYME_CMS409C.
- Hypoxanthine => IMP. IMP + Diphosphate <=> Hypoxanthine + 5-Phospho-alpha-D-ribose 1-diphosphate (R01132, EC 2.4.2.8). Catalysed by hypoxanthine phosphoribosyltransferase: CYME_CME008C.
- GDP => GMP. GDP + H2O <=> GMP + Orthophosphate (R00328, EC 3.6.1.6). Catalysed by soluble calcium-activated nucleotidase 1: CYME_CMQ456C.
- dGMP => Deoxyguanosine. dGMP + H2O <=> Deoxyguanosine + Orthophosphate (R01968, EC 3.1.3.5, 3.1.3.89). Catalysed by 5'-nucleotidase: CYME_CMQ279C, CYME_CMT031C; 5'/3'-nucleotidase: CYME_CMS409C; 5'-deoxynucleotidase: CYME_CMD112C.
- Guanine => GMP. GMP + Diphosphate <=> Guanine + 5-Phospho-alpha-D-ribose 1-diphosphate (R01229, EC 2.4.2.8). Catalysed by hypoxanthine phosphoribosyltransferase: CYME_CME008C.
- dGMP <=> dGDP. ATP + dGMP <=> ADP + dGDP (R02090, EC 2.7.4.8). Catalysed by guanylate kinase: CYME_CMD076C, CYME_CMI041C.
- Uracil => UMP. UMP + Diphosphate <=> Uracil + 5-Phospho-alpha-D-ribose 1-diphosphate (R00966, EC 2.4.2.9). Catalysed by uracil phosphoribosyltransferase: CYME_CML265C.
- UMP => Uridine. UMP + H2O <=> Uridine + Orthophosphate (R00963, EC 3.1.3.5). Catalysed by 5'-nucleotidase: CYME_CMQ279C, CYME_CMT031C; 5'/3'-nucleotidase: CYME_CMS409C.
- Uridine => UMP. ATP + Uridine <=> ADP + UMP (R00964, EC 2.7.1.48). Catalysed by uridine kinase: CYME_CME192C.
- Uridine => UMP. GTP + Uridine <=> GDP + UMP (R00968, EC 2.7.1.48). Catalysed by uridine kinase: CYME_CME192C.
- CMP => Cytidine. CMP + H2O <=> Cytidine + Orthophosphate (R00511, EC 3.1.3.5). Catalysed by 5'-nucleotidase: CYME_CMQ279C, CYME_CMT031C; 5'/3'-nucleotidase: CYME_CMS409C.
- Cytidine => CMP. ATP + Cytidine <=> ADP + CMP (R00513, EC 2.7.1.48). Catalysed by uridine kinase: CYME_CME192C.
- CMP <=> CDP. ATP + CMP <=> ADP + CDP (R00512, EC 2.7.4.14). Catalysed by UMP-CMP kinase: CYME_CMI204C, CYME_CMJ199C, CYME_CMT083C.
- Cytidine => CMP. GTP + Cytidine <=> GDP + CMP (R00517, EC 2.7.1.48). Catalysed by uridine kinase: CYME_CME192C.
- Cytidine => Uridine. Cytidine + H2O <=> Uridine + Ammonia (R01878, EC 3.5.4.5). Catalysed by cytidine deaminase: CYME_CMR254C.
- dCMP => dUMP. dCMP + H2O <=> dUMP + Ammonia (R01663, EC 3.5.4.12). Catalysed by dCMP deaminase: CYME_CMQ291C.
- dUMP => dUDP. ATP + dUMP <=> ADP + dUDP (R02098, EC 2.7.4.9). Catalysed by dTMP kinase: CYME_CML322C.
- dUMP => Deoxyuridine. dUMP + H2O <=> Deoxyuridine + Orthophosphate (R02102, EC 3.1.3.5, 3.1.3.89). Catalysed by 5'-nucleotidase: CYME_CMQ279C, CYME_CMT031C; 5'/3'-nucleotidase: CYME_CMS409C; 5'-deoxynucleotidase: CYME_CMD112C.
- dCMP => Deoxycytidine. dCMP + H2O <=> Deoxycytidine + Orthophosphate (R01664, EC 3.1.3.5, 3.1.3.89). Catalysed by 5'-nucleotidase: CYME_CMQ279C, CYME_CMT031C; 5'/3'-nucleotidase: CYME_CMS409C; 5'-deoxynucleotidase: CYME_CMD112C.
- dCMP <=> dCDP. ATP + dCMP <=> ADP + dCDP (R01665, EC 2.7.4.14). Catalysed by UMP-CMP kinase: CYME_CMI204C, CYME_CMJ199C, CYME_CMT083C.
- Deoxycytidine => Deoxyuridine. Deoxycytidine + H2O <=> Deoxyuridine + Ammonia (R02485, EC 3.5.4.5). Catalysed by cytidine deaminase: CYME_CMR254C.
- dTMP => Thymidine. dTMP + H2O <=> Thymidine + Orthophosphate (R01569, EC 3.1.3.5, 3.1.3.89). Catalysed by 5'-nucleotidase: CYME_CMQ279C, CYME_CMT031C; 5'/3'-nucleotidase: CYME_CMS409C; 5'-deoxynucleotidase: CYME_CMD112C.
- Adenosine <=> AMP. ATP + Adenosine <=> ADP + AMP (R00185, EC 2.7.1.20). Catalysed by adenosine kinase: CYME_CMK016C.
- Xanthine => Xanthosine 5'-phosphate. Xanthosine 5'-phosphate + Diphosphate <=> Xanthine + 5-Phospho-alpha-D-ribose 1-diphosphate (R02142, EC 2.4.2.8). Catalysed by hypoxanthine phosphoribosyltransferase: CYME_CME008C.
- Xanthosine 5'-phosphate => Xanthosine. Xanthosine 5'-phosphate + H2O <=> Xanthosine + Orthophosphate (R02719, EC 3.1.3.5). Catalysed by 5'-nucleotidase: CYME_CMQ279C, CYME_CMT031C; 5'/3'-nucleotidase: CYME_CMS409C.
- XTP => Xanthosine 5'-phosphate. XTP + H2O <=> Xanthosine 5'-phosphate + Diphosphate (R02720, EC 3.6.1.66). Catalysed by XTP/dITP diphosphohydrolase: CYME_CMM146C.
- dIDP <=> dITP. ATP + dIDP <=> ADP + dITP (R03530, EC 2.7.4.6). Catalysed by nucleoside-diphosphate kinase: CYME_CMK060C, CYME_CML110C.
- dITP => 2'-Deoxyinosine 5'-phosphate. dITP + H2O <=> 2'-Deoxyinosine 5'-phosphate + Diphosphate (R03531, EC 3.6.1.66). Catalysed by XTP/dITP diphosphohydrolase: CYME_CMM146C.
- 2'-Deoxyinosine 5'-phosphate => Deoxyinosine. 2'-Deoxyinosine 5'-phosphate + H2O <=> Deoxyinosine + Orthophosphate (R12958, EC 3.1.3.5, 3.1.3.89). Catalysed by 5'-nucleotidase: CYME_CMQ279C, CYME_CMT031C; 5'/3'-nucleotidase: CYME_CMS409C; 5'-deoxynucleotidase: CYME_CMD112C.
- IDP <=> ITP. ATP + IDP <=> ADP + ITP (R00722, EC 2.7.4.6). Catalysed by nucleoside-diphosphate kinase: CYME_CMK060C, CYME_CML110C.
- IDP => IMP. IDP + H2O <=> IMP + Orthophosphate (R00961, EC 3.6.1.6). Catalysed by soluble calcium-activated nucleotidase 1: CYME_CMQ456C.
- dAMP <=> dADP. ATP + dAMP <=> ADP + dADP (R01547, EC 2.7.4.3). Catalysed by adenylate kinase: CYME_CMH232C, CYME_CMN150C, CYME_CMT571C; adenylate kinase: CYME_CMI163C.
- dAMP => Deoxyadenosine. dAMP + H2O <=> Deoxyadenosine + Orthophosphate (R02088, EC 3.1.3.5, 3.1.3.89). Catalysed by 5'-nucleotidase: CYME_CMQ279C, CYME_CMT031C; 5'/3'-nucleotidase: CYME_CMS409C; 5'-deoxynucleotidase: CYME_CMD112C.

Modules complete in this genome
- Adenine ribonucleotide biosynthesis, IMP => ADP,ATP (M00049)
- Guanine ribonucleotide biosynthesis, IMP => GDP,GTP (M00050)
- Pyrimidine ribonucleotide biosynthesis, UMP => UDP/UTP,CDP/CTP (M00052)
- Deoxyribonucleotide biosynthesis, ADP/GDP/CDP/UDP => dATP/dGTP/dCTP/dUTP (M00053)
- Pyrimidine deoxyribonucleotide biosynthesis, UDP => dTTP (M00938)
